A KEGG organism pathway
Organism: Mediterraneibacter flintii 13CB18C
Derived from the reference map by orthology, which does not show that the pathway is active here.
Only part of this genome's gene assignments is listed here.

[Reactions]
- Xanthosine 5'-phosphate => GMP. ATP + Xanthosine 5'-phosphate + Ammonia <=> AMP + Diphosphate + GMP (R01230, EC 6.3.5.2). Catalysed by GMP synthase (glutamine-hydrolysing): guaA (Meflin_34390).
- Xanthosine 5'-phosphate => GMP. ATP + Xanthosine 5'-phosphate + L-Glutamine + H2O <=> AMP + Diphosphate + GMP + L-Glutamate (R01231, EC 6.3.5.2). Catalysed by GMP synthase (glutamine-hydrolysing): guaA.
- Hypoxanthine => IMP. IMP + Diphosphate <=> Hypoxanthine + 5-Phospho-alpha-D-ribose 1-diphosphate (R01132, EC 2.4.2.8). Catalysed by hypoxanthine phosphoribosyltransferase: hpt (Meflin_35950).
- Guanine => GMP. GMP + Diphosphate <=> Guanine + 5-Phospho-alpha-D-ribose 1-diphosphate (R01229, EC 2.4.2.8). Catalysed by hypoxanthine phosphoribosyltransferase: hpt.
- Xanthine => Xanthosine 5'-phosphate. Xanthosine 5'-phosphate + Diphosphate <=> Xanthine + 5-Phospho-alpha-D-ribose 1-diphosphate (R02142, EC 2.4.2.8). Catalysed by hypoxanthine phosphoribosyltransferase: hpt.

The pathway described above: Nucleotide metabolism - Mediterraneibacter flintii 13CB18C
KEGG pathway mfln01232
Class: Pathway map
